One subsystem of SRR9205655.asm1 (Gibbons-Lab/2021_microbiome_course_data), a genome-scale metabolic model of an organism or community that the file does not name: 14 reactions and 11 genes.
The model file names no subsystems; reactions are grouped by the subsystem or pathway that their identifiers have in BiGG, VMH, KEGG or MetaCyc, so a group may be only a fragment of its pathway.

1. Agmatine deaminase, EC 3.5.3.12
   Agmatine + H2O => N-Carbamoylputrescine + Ammonium  (cytosol)
   Genes: k141_42_141

2. N-carbamoylputrescine amidohydrolase
   N-Carbamoylputrescine + 2 H2O + H+ => Bicarbonate + Ammonium + Putrescine  (cytosol)
   Genes: k141_42_142

3. Allantoinase, EC 3.5.2.5
   Allantoin + H2O => Allantoate + H+  (cytosol)
   Genes: k141_80_27

4. Glycine cleavage system, cytosol, EC 1.4.4.2, 1.8.1.4, 2.1.2.10
   CO2 + 5,10-Methylenetetrahydrofolate + NADH + Ammonium => Glycine + NAD+ + 5,6,7,8-Tetrahydrofolate  (cytosol)
   Genes: k141_119_6

5. NADH:flavorubredoxin oxidoreductase, EC 1.7.1.14
   H+ + NADH + 2 Nitric oxide => H2O + Nitrous oxide + NAD+  (cytosol)
   Genes: k141_123_12 or (k141_102_31 and k141_123_12)

6. Nitrous oxide reductase (nadh), EC 1.7.99.6
   H+ + Nitrous oxide + NADH => H2O + Nitrogen + NAD+  (cytosol)
   Genes: k141_98_120

7. Nitrite Reductase (NADPH), EC 1.7.1.4
   5 H+ + 3 NADPH + Nitrite => 2 H2O + 3 NADP+ + Ammonium  (cytosol)
   Genes: k141_96_7

8. Nitrite Reductase (Ubiquinole-8, periplasm)
   2 H+ [periplasm] + Nitrite [periplasm] + 3 Ubiquinol-8 [cytosol] => 2 H2O [periplasm] + Ammonium [periplasm] + 3 Ubiquinone-8 [cytosol]
   Genes: k141_28_93

9. Nitrite Reductase (Menaquinole-8, periplasm)
   2 H+ [periplasm] + 3 Menaquinol 8 [cytosol] + Nitrite [periplasm] => 2 H2O [periplasm] + 3 Menaquinone 8 [cytosol] + Ammonium [periplasm]
   Genes: k141_28_93

10. Nitrite reductase (NADH)
   4 H+ + 3 NADH + Nitrite => H2O + 3 NAD+ + Ammonium hydroxide  (cytosol)
   Genes: k141_96_7

11. Nitrite reductase (NADPH), EC 1.7.1.4
   4 H+ + 3 NADPH + Nitrite => H2O + 3 NADP+ + Ammonium hydroxide  (cytosol)
   Genes: k141_96_7

12. Ureidoglycolate hydrolase, EC 3.5.1.116, 3.5.3.19
   H2O + 2 H+ + (-)-Ureidoglycolate => CO2 + Glyoxylate + 2 Ammonium  (cytosol)

13. Glutamate dehydrogenase (NAD), EC 1.4.1.2, 1.4.1.3, 1.4.1.4
   L-Glutamate + H2O + NAD+ <=> 2-Oxoglutarate + 2 H+ + NADH + Ammonia  (cytosol)
   Genes: k141_118_10

14. L-glutamate ferredoxin oxidoreductase, EC 1.4.7.1
   2-Oxoglutarate + 2 Reduced ferredoxin + L-Glutamine + 2 H+ => 2 Oxidized ferredoxin + 2 L-Glutamate  (cytosol)
   Genes: k141_63_18

Subsystem: Nitrogen metabolism